Bilophila wadsworthia 3_1_6 (Venkateshwaran-32/microbiome_butyrate_production_research-): Glycerophospholipid metabolism
Organism: Bilophila wadsworthia 3_1_6
130 reactions and 15 genes.

reaction | equation | compartment | EC | gene rule | PMID
14-methyl-hexa-decanoyl-ACP[acyl-carrier-protein] transferase | 14-methyl-hexa-decanoyl-ACP + CoA <=> acyl carrier protein + fa12coa,Anteiso-C17:0 CoA Anteisoheptadecanoyl-CoA | cytoplasm | 2.3.1.180 | 563192.3.peg.1580 | -
2-methylbutanoyl-CoA[acyl-carrier-protein] transferase | 2-methylbutanoyl-CoA(4-) + acyl carrier protein <=> 2-methylbutanoyl-ACP,2-methylbutyryl-ACP + CoA | cytoplasm | 2.3.1.180 | 563192.3.peg.1580 | -
12-methyl-tetra-decanoyl-ACP[acyl-carrier-protein] transferase | 12-methyl-tetra-decanoyl-ACP + CoA <=> acyl carrier protein + fa4coa,Anteiso-C15:0 CoA Anteisopentadecanoyl-CoA | cytoplasm | 2.3.1.180 | 563192.3.peg.1580 | -
2-methylpropionyl-CoA[acyl-carrier-protein] transferase | acyl carrier protein + isobutyryl-CoA(4-) <=> 2-methylpropionyl-ACP,isobutyryl-ACP + CoA | cytoplasm | 2.3.1.180 | 563192.3.peg.1580 | -
14-methyl-pentadecanoyl-ACP[acyl-carrier-protein] transferase | 14-methyl-pentadecanoyl-ACP + CoA <=> acyl carrier protein + fa6coa,Iso-C16:0 CoA Isohexadecanoyl-CoA | cytoplasm | 2.3.1.180 | 563192.3.peg.1580 | -
15-methyl-hexa-decanoyl-ACP[acyl-carrier-protein] transferase | 15-methyl-hexa-decanoyl-ACP + CoA <=> acyl carrier protein + fa11coa, Iso-C17:0 CoA Isoheptadecanoyl-CoA | cytoplasm | 2.3.1.180 | 563192.3.peg.1580 | -
13-methyl-tetra-decanoyl-ACP[acyl-carrier-protein] transferase | 13-methyl-tetra-decanoyl-ACP + CoA <=> acyl carrier protein + fa3coa,Iso-C15:0 CoA Isopentadecanoyl-CoA | cytoplasm | 2.3.1.180 | 563192.3.peg.1580 | -
12-methyl-tridecanoyl-ACP[acyl-carrier-protein] transferase | 12-methyl-tridecanoyl-ACP + CoA <=> acyl carrier protein + fa1coa,Iso-C14:0 CoA Isotetradecanoyl-CoA | cytoplasm | 2.3.1.180 | 563192.3.peg.1580 | -
3-methylbutanoyl-CoA[acyl-carrier-protein] transferase | acyl carrier protein + Isovaleryl-CoA <=> 3-methylbutanoyl-ACP,isovaleryl-ACP + CoA | cytoplasm | 2.3.1.180 | 563192.3.peg.1580 | -
hexadecanoyl-ACP[acyl-carrier-protein] transferase | CoA + Palmitoyl-ACP (n-C16:0ACP) <=> acyl carrier protein + Palmitoyl-CoA (n-C16:0CoA) | cytoplasm | 2.3.1.180 | 563192.3.peg.1580 | -
stearyl-ACP[acyl-carrier-protein] transferase | CoA + Octadecanoyl-ACP (n-C18:0ACP) <=> acyl carrier protein + Stearoyl-CoA (n-C18:0CoA) | cytoplasm | 2.3.1.180 | 563192.3.peg.1580 | -
tetradecanoyl-ACP[acyl-carrier-protein] transferase | CoA + Myristoyl-ACP (n-C14:0ACP) <=> acyl carrier protein + Tetradecanoyl-CoA (n-C14:0CoA) | cytoplasm | 2.3.1.180 | 563192.3.peg.1580 | -
myristoyl-1-acylglycerol-3-phosphate O-acyltransferase | 1-tetradecanoyl-sn-glycerol 3-phosphate + Tetradecanoyl-CoA (n-C14:0CoA) => CoA + 1,2-ditetradecanoyl-sn-glycerol 3-phosphate | cytoplasm | 2.3.1.51 | 563192.3.peg.3517 | -
CDP-diacylglycerol synthetase (n-C14:0) | CTP + H+ + 1,2-ditetradecanoyl-sn-glycerol 3-phosphate => CDP-1,2-ditetradecanoylglycerol + Diphosphate | cytoplasm | 2.7.7.41 | 563192.3.peg.980 | -
Phosphatidylglycerol synthase (n-C14:0) | CDP-1,2-ditetradecanoylglycerol + Glycerol 3-phosphate => CMP + H+ + Phosphatidylglycerophosphate (ditetradecanoyl, n-C14:0) | cytoplasm | 2.7.8.5 | 563192.3.peg.1549 | -
phosphatidylglycerol phosphate phosphatase (n-C14:0) | H2O + Phosphatidylglycerophosphate (ditetradecanoyl, n-C14:0) => Phosphatidylglycerol (ditetradecanoyl, n-C14:0) + phosphate | cytoplasm | 3.1.3.27 | 563192.3.peg.1895 | -
Phosphatidylserine syntase (n-C14:0) | CDP-1,2-ditetradecanoylglycerol + L-serine => CMP + H+ + phosphatidylserine (ditetradecanoyl, n-C14:0) | cytoplasm | 2.7.8.8 | 563192.3.peg.2310 | -
Phosphatidylserine decarboxylase (n-C14:0) | H+ + phosphatidylserine (ditetradecanoyl, n-C14:0) => CO2 + phosphatidylethanolamine (ditetradecanoyl, n-C14:0) | cytoplasm | 4.1.1.65 | 563192.3.peg.2311 | -
stearoyl-1-acylglycerol-3-phosphate O-acyltransferase | 1-octadecanoyl-sn-glycerol 3-phosphate + Stearoyl-CoA (n-C18:0CoA) => CoA + 1,2-dioctadecanoyl-sn-glycerol 3-phosphate | cytoplasm | 2.3.1.51 | 563192.3.peg.3517 | -
CDP-diacylglycerol synthetase (n-C18:0) | CTP + H+ + 1,2-dioctadecanoyl-sn-glycerol 3-phosphate => CDP-1,2-dioctadecanoylglycerol + Diphosphate | cytoplasm | 2.7.7.41 | 563192.3.peg.980 | -
Phosphatidylglycerol synthase (n-C18:0) | CDP-1,2-dioctadecanoylglycerol + Glycerol 3-phosphate => CMP + H+ + Phosphatidylglycerophosphate (dioctadecanoyl, n-C18:0) | cytoplasm | 2.7.8.5 | 563192.3.peg.1549 | -
phosphatidylglycerol phosphate phosphatase (n-C18:0) | H2O + Phosphatidylglycerophosphate (dioctadecanoyl, n-C18:0) => Phosphatidylglycerol (dioctadecanoyl, n-C18:0) + phosphate | cytoplasm | 3.1.3.27 | 563192.3.peg.1895 | -
Phosphatidylserine syntase (n-C18:0) | CDP-1,2-dioctadecanoylglycerol + L-serine => CMP + H+ + phosphatidylserine (dioctadecanoyl, n-C18:0) | cytoplasm | 2.7.8.8 | 563192.3.peg.2310 | -
Phosphatidylserine decarboxylase (n-C18:0) | H+ + phosphatidylserine (dioctadecanoyl, n-C18:0) => CO2 + phosphatidylethanolamine (dioctadecanoyl, n-C18:0) | cytoplasm | 4.1.1.65 | 563192.3.peg.2311 | -
palmitoyl-1-acylglycerol-3-phosphate O-acyltransferase | 1-hexadecanoyl-sn-glycerol 3-phosphate + Palmitoyl-CoA (n-C16:0CoA) => CoA + 1,2-dihexadecanoyl-sn-glycerol 3-phosphate | cytoplasm | 2.3.1.51 | 563192.3.peg.3517 | -
CDP-diacylglycerol synthetase (n-C16:0) | CTP + H+ + 1,2-dihexadecanoyl-sn-glycerol 3-phosphate => CDP-1,2-dihexadecanoylglycerol + Diphosphate | cytoplasm | 2.7.7.41 | 563192.3.peg.980 | -
Phosphatidylglycerol synthase (n-C16:0) | CDP-1,2-dihexadecanoylglycerol + Glycerol 3-phosphate => CMP + H+ + Phosphatidylglycerophosphate (dihexadecanoyl, n-C16:0) | cytoplasm | 2.7.8.5 | 563192.3.peg.1549 | -
phosphatidylglycerol phosphate phosphatase (n-C16:0) | H2O + Phosphatidylglycerophosphate (dihexadecanoyl, n-C16:0) => Phosphatidylglycerol (dihexadecanoyl, n-C16:0) + phosphate | cytoplasm | 3.1.3.27 | 563192.3.peg.1895 | -
Phosphatidylserine syntase (n-C16:0) | CDP-1,2-dihexadecanoylglycerol + L-serine => CMP + H+ + phosphatidylserine (dihexadecanoyl, n-C16:0) | cytoplasm | 2.7.8.8 | 563192.3.peg.2310 | -
Phosphatidylserine decarboxylase (n-C16:0) | H+ + phosphatidylserine (dihexadecanoyl, n-C16:0) => CO2 + phosphatidylethanolamine (dihexadecanoyl, n-C16:0) | cytoplasm | 4.1.1.65 | 563192.3.peg.2311 | -
isotetradecanoyl-1-acylglycerol-3-phosphate O-acyltransferase | 1-isotetradecanoyl-sn-glycerol 3-phosphate (12-methyl-tridecanoyl, iso-C14) + fa1coa,Iso-C14:0 CoA Isotetradecanoyl-CoA => CoA + H+ + 1,2-diisotetradecanoyl-sn-glycerol 3-phosphate (12-methyl-tridecanoyl, iso-C14) | cytoplasm | 2.3.1.51 | 563192.3.peg.3517 | -
isotetradecanoyl-phosphatidate cytidylyltransferase | CTP + H+ + 1,2-diisotetradecanoyl-sn-glycerol 3-phosphate (12-methyl-tridecanoyl, iso-C14) => CDP-1,2-diisotetradecanoylglycerol (12-methyl-tridecanoyl, iso-C14) + Diphosphate | cytoplasm | 2.7.7.41 | 563192.3.peg.980 | -
isotetradecanoyl-CDPdiacylglycerolsn-glycerol-3-phosphate 3-phosphatidyltransferase | CDP-1,2-diisotetradecanoylglycerol (12-methyl-tridecanoyl, iso-C14) + Glycerol 3-phosphate => CMP + H+ + Phosphatidylglycerophosphate (12-methyltridecanoyl, iso-C14) | cytoplasm | 2.7.8.5 | 563192.3.peg.1549 | -
isotetradecanoyl-Phosphatidylglycerophosphate phosphohydrolase | H2O + Phosphatidylglycerophosphate (12-methyltridecanoyl, iso-C14) => Phosphatidylglycerol (12-methyltridecanoyl, iso-C14) + phosphate | cytoplasm | 3.1.3.27 | 563192.3.peg.1895 | -
isotetradecanoyl-CDPdiacylglycerol-serine O-phosphatidyltransferase | CDP-1,2-diisotetradecanoylglycerol (12-methyl-tridecanoyl, iso-C14) + L-serine => CMP + H+ + Phosphatidylserine (12-methyl-tridecanoyl, iso-C14) | cytoplasm | 2.7.8.8 | 563192.3.peg.2310 | -
isotetradecanoyl-phosphatidylserine decarboxylase | H+ + Phosphatidylserine (12-methyl-tridecanoyl, iso-C14) => CO2 + Phosphatidylethanolamine (12-methyl-tridecanoyl, iso-C14) | cytoplasm | 4.1.1.65 | 563192.3.peg.2311 | -
isotetradecanoyl-glycerol-3-phosphate O-acyltransferase | Glycerol 3-phosphate + H+ + fa1coa,Iso-C14:0 CoA Isotetradecanoyl-CoA => 1-isotetradecanoyl-sn-glycerol 3-phosphate (12-methyl-tridecanoyl, iso-C14) + CoA | cytoplasm | 2.3.1.15 | 563192.3.peg.2010 and 563192.3.peg.966 | -
isopentadecanoyl-1-acylglycerol-3-phosphate O-acyltransferase | 1-isopentadecanoyl-sn-glycerol 3-phosphate (13-methyl-tetradecanoyl, iso-C15) + fa3coa,Iso-C15:0 CoA Isopentadecanoyl-CoA => CoA + H+ + 1,2-diisopentadecanoyl-sn-glycerol 3-phosphate (13-methyl-tetradecanoyl, iso-C15) | cytoplasm | 2.3.1.51 | 563192.3.peg.3517 | -
isopentadecanoyl-phosphatidate cytidylyltransferase | CTP + H+ + 1,2-diisopentadecanoyl-sn-glycerol 3-phosphate (13-methyl-tetradecanoyl, iso-C15) => CDP-1,2-diisopentadecanoylglycerol (13-methyl-tetradecanoyl, iso-C15) + Diphosphate | cytoplasm | 2.7.7.41 | 563192.3.peg.980 | -
isopentadecanoyl-CDPdiacylglycerolsn-glycerol-3-phosphate 3-phosphatidyltransferase | CDP-1,2-diisopentadecanoylglycerol (13-methyl-tetradecanoyl, iso-C15) + Glycerol 3-phosphate => CMP + H+ + Phosphatidylglycerophosphate (13-methyltetradecanoyl, iso-C15) | cytoplasm | 2.7.8.5 | 563192.3.peg.1549 | -
isopentadecanoyl-Phosphatidylglycerophosphate phosphohydrolase | H2O + Phosphatidylglycerophosphate (13-methyltetradecanoyl, iso-C15) => Phosphatidylglycerol (13-methyltetradecanoyl, iso-C15) + phosphate | cytoplasm | 3.1.3.27 | 563192.3.peg.1895 | -
isopentadecanoyl-CDPdiacylglycerol-serine O-phosphatidyltransferase | CDP-1,2-diisopentadecanoylglycerol (13-methyl-tetradecanoyl, iso-C15) + L-serine => CMP + H+ + Phosphatidylserine (13-methyl-tetradecanoyl, iso-C15) | cytoplasm | 2.7.8.8 | 563192.3.peg.2310 | -
isopentadecanoyl-phosphatidylserine decarboxylase | H+ + Phosphatidylserine (13-methyl-tetradecanoyl, iso-C15) => CO2 + Phosphatidylethanolamine (13-methyl-tetradecanoyl, iso-C15) | cytoplasm | 4.1.1.65 | 563192.3.peg.2311 | -
isopentadecanoyl-glycerol-3-phosphate O-acyltransferase | Glycerol 3-phosphate + H+ + fa3coa,Iso-C15:0 CoA Isopentadecanoyl-CoA => 1-isopentadecanoyl-sn-glycerol 3-phosphate (13-methyl-tetradecanoyl, iso-C15) + CoA | cytoplasm | 2.3.1.15 | 563192.3.peg.2010 and 563192.3.peg.966 | -
isoheptadecanoyl-1-acylglycerol-3-phosphate O-acyltransferase | 1-isoheptadecanoyl-sn-glycerol 3-phosphate (15-methyl-hexadecanoyl, iso-C17) + fa11coa, Iso-C17:0 CoA Isoheptadecanoyl-CoA => CoA + 1,2-diisoheptadecanoyl-sn-glycerol 3-phosphate (15-methyl-hexadecanoyl, iso-C17) | cytoplasm | 2.3.1.51 | 563192.3.peg.3517 | -
isoheptadecanoyl-phosphatidate cytidylyltransferase | CTP + H+ + 1,2-diisoheptadecanoyl-sn-glycerol 3-phosphate (15-methyl-hexadecanoyl, iso-C17) => CDP-1,2-diisoheptadecanoylglycerol (15-methyl-hexadecanoyl, iso-C17) + Diphosphate | cytoplasm | 2.7.7.41 | 563192.3.peg.980 | -
isoheptadecanoyl-CDPdiacylglycerolsn-glycerol-3-phosphate 3-phosphatidyltransferase | CDP-1,2-diisoheptadecanoylglycerol (15-methyl-hexadecanoyl, iso-C17) + Glycerol 3-phosphate => CMP + H+ + Phosphatidylglycerophosphate (15-methyl-hexadecanoyl, iso-C17) | cytoplasm | 2.7.8.5 | 563192.3.peg.1549 | -
isoheptadecanoyl-Phosphatidylglycerophosphate phosphohydrolase | H2O + Phosphatidylglycerophosphate (15-methyl-hexadecanoyl, iso-C17) => Phosphatidylglycerol (15-methyl-hexadecanoyl, iso-C17) + phosphate | cytoplasm | 3.1.3.27 | 563192.3.peg.1895 | -
isoheptadecanoyl-CDPdiacylglycerol-serine O-phosphatidyltransferase | CDP-1,2-diisoheptadecanoylglycerol (15-methyl-hexadecanoyl, iso-C17) + L-serine => CMP + H+ + Phosphatidylserine (15-methyl-hexadecanoyl, iso-C17) | cytoplasm | 2.7.8.8 | 563192.3.peg.2310 | -
isoheptadecanoyl-phosphatidylserine decarboxylase | H+ + Phosphatidylserine (15-methyl-hexadecanoyl, iso-C17) => CO2 + Phosphatidylethanolamine (15-methyl-hexadecanoyl, iso-C17) | cytoplasm | 4.1.1.65 | 563192.3.peg.2311 | -
isoheptadecanoyl-glycerol-3-phosphate O-acyltransferase | Glycerol 3-phosphate + fa11coa, Iso-C17:0 CoA Isoheptadecanoyl-CoA => 1-isoheptadecanoyl-sn-glycerol 3-phosphate (15-methyl-hexadecanoyl, iso-C17) + CoA | cytoplasm | 2.3.1.15 | 563192.3.peg.2010 and 563192.3.peg.966 | -
isohexadecanoyl-1-acylglycerol-3-phosphate O-acyltransferase | 1-isohexadecanoyl-sn-glycerol 3-phosphate (14-methyl-pentadecanoyl, iso-C16) + fa6coa,Iso-C16:0 CoA Isohexadecanoyl-CoA => CoA + H+ + 1,2-diisohexadecanoyl-sn-glycerol 3-phosphate (14-methyl-pentadecanoyl, iso-C16) | cytoplasm | 2.3.1.51 | 563192.3.peg.3517 | -
isohexadecanoyl-phosphatidate cytidylyltransferase | CTP + H+ + 1,2-diisohexadecanoyl-sn-glycerol 3-phosphate (14-methyl-pentadecanoyl, iso-C16) => CDP-1,2-diisohexadecanoylglycerol (14-methyl-pentadecanoyl, iso-C16) + Diphosphate | cytoplasm | 2.7.7.41 | 563192.3.peg.980 | -
isohexadecanoyl-CDPdiacylglycerolsn-glycerol-3-phosphate 3-phosphatidyltransferase | CDP-1,2-diisohexadecanoylglycerol (14-methyl-pentadecanoyl, iso-C16) + Glycerol 3-phosphate => CMP + H+ + Phosphatidylglycerophosphate (14-methylpentadecanoyl, iso-C16) | cytoplasm | 2.7.8.5 | 563192.3.peg.1549 | -
isohexadecanoyl-Phosphatidylglycerophosphate phosphohydrolase | H2O + Phosphatidylglycerophosphate (14-methylpentadecanoyl, iso-C16) => Phosphatidylglycerol (14-methylpentadecanoyl, iso-C16) + phosphate | cytoplasm | 3.1.3.27 | 563192.3.peg.1895 | -
isohexadecanoyl-CDPdiacylglycerol-serine O-phosphatidyltransferase | CDP-1,2-diisohexadecanoylglycerol (14-methyl-pentadecanoyl, iso-C16) + L-serine => CMP + H+ + Phosphatidylserine (14-methyl-pentadecanoyl, iso-C16) | cytoplasm | 2.7.8.8 | 563192.3.peg.2310 | -
isohexadecanoyl-phosphatidylserine decarboxylase | H+ + Phosphatidylserine (14-methyl-pentadecanoyl, iso-C16) => CO2 + Phosphatidylethanolamine (14-methyl-pentadecanoyl, iso-C16) | cytoplasm | 4.1.1.65 | 563192.3.peg.2311 | -
isohexadecanoyl-glycerol-3-phosphate O-acyltransferase | Glycerol 3-phosphate + H+ + fa6coa,Iso-C16:0 CoA Isohexadecanoyl-CoA => 1-isohexadecanoyl-sn-glycerol 3-phosphate (14-methyl-pentadecanoyl, iso-C16) + CoA | cytoplasm | 2.3.1.15 | 563192.3.peg.2010 and 563192.3.peg.966 | -
anteisopentadecanoyl-1-acylglycerol-3-phosphate O-acyltransferase | 1-anteisopentadecanoyl-sn-glycerol 3-phosphate (12-methyl-tetradecanoyl, anteiso-C15) + fa4coa,Anteiso-C15:0 CoA Anteisopentadecanoyl-CoA => CoA + H+ + 1,2-dianteisopentadecanoyl-sn-glycerol 3-phosphate (12-methyl-tetradecanoyl, anteiso-C15) | cytoplasm | 2.3.1.51 | 563192.3.peg.3517 | -
anteisopentadecanoyl-phosphatidate cytidylyltransferase | CTP + H+ + 1,2-dianteisopentadecanoyl-sn-glycerol 3-phosphate (12-methyl-tetradecanoyl, anteiso-C15) => CDP-1,2-dianteisopentadecanoylglycerol (12-methyl-tetradecanoyl, anteiso-C15) + Diphosphate | cytoplasm | 2.7.7.41 | 563192.3.peg.980 | -
anteisopentadecanoyl-CDPdiacylglycerolsn-glycerol-3-phosphate 3-phosphatidyltransferase | CDP-1,2-dianteisopentadecanoylglycerol (12-methyl-tetradecanoyl, anteiso-C15) + Glycerol 3-phosphate => CMP + H+ + Phosphatidylglycerophosphate (12-methyl-tetradecanoyl, anteiso-C15) | cytoplasm | 2.7.8.5 | 563192.3.peg.1549 | -
anteisopentadecanoyl-Phosphatidylglycerophosphate phosphohydrolase | H2O + Phosphatidylglycerophosphate (12-methyl-tetradecanoyl, anteiso-C15) => Phosphatidylglycerol (12-methyl-tetradecanoyl, anteiso-C15) + phosphate | cytoplasm | 3.1.3.27 | 563192.3.peg.1895 | -
anteisopentadecanoyl-CDPdiacylglycerol-serine O-phosphatidyltransferase | CDP-1,2-dianteisopentadecanoylglycerol (12-methyl-tetradecanoyl, anteiso-C15) + L-serine => CMP + H+ + Phosphatidylserine (12-methyl-tetradecanoyl, anteiso-C15) | cytoplasm | 2.7.8.8 | 563192.3.peg.2310 | -
anteisopentadecanoyl-phosphatidylserine decarboxylase | H+ + Phosphatidylserine (12-methyl-tetradecanoyl, anteiso-C15) => CO2 + Phosphatidylethanolamine (12-methyl-tetradecanoyl, anteiso-C15) | cytoplasm | 4.1.1.65 | 563192.3.peg.2311 | -
anteisopentadecanoyl-glycerol-3-phosphate O-acyltransferase | fa4coa,Anteiso-C15:0 CoA Anteisopentadecanoyl-CoA + Glycerol 3-phosphate + H+ => 1-anteisopentadecanoyl-sn-glycerol 3-phosphate (12-methyl-tetradecanoyl, anteiso-C15) + CoA | cytoplasm | 2.3.1.15 | 563192.3.peg.2010 and 563192.3.peg.966 | -
anteisoheptadecanoyl-1-acylglycerol-3-phosphate O-acyltransferase | 1-anteisoheptadecanoyl-sn-glycerol 3-phosphate (14-methyl-hexadecanoyl, anteiso-C17) + fa12coa,Anteiso-C17:0 CoA Anteisoheptadecanoyl-CoA => CoA + 1,2-dianteisoheptadecanoyl-sn-glycerol 3-phosphate (14-methyl-hexadecanoyl, anteiso-C17) | cytoplasm | 2.3.1.51 | 563192.3.peg.3517 | -
anteisoheptadecanoyl-phosphatidate cytidylyltransferase | CTP + H+ + 1,2-dianteisoheptadecanoyl-sn-glycerol 3-phosphate (14-methyl-hexadecanoyl, anteiso-C17) => CDP-1,2-dianteisoheptadecanoylglycerol (14-methyl-hexadecanoyl, anteiso-C17) + Diphosphate | cytoplasm | 2.7.7.41 | 563192.3.peg.980 | -
anteisoheptadecanoyl-CDPdiacylglycerolsn-glycerol-3-phosphate 3-phosphatidyltransferase | CDP-1,2-dianteisoheptadecanoylglycerol (14-methyl-hexadecanoyl, anteiso-C17) + Glycerol 3-phosphate => CMP + H+ + Phosphatidylglycerophosphate (14-methyl-hexadecanoyl, anteiso-C17) | cytoplasm | 2.7.8.5 | 563192.3.peg.1549 | -
anteisoheptadecanoyl-Phosphatidylglycerophosphate phosphohydrolase | H2O + Phosphatidylglycerophosphate (14-methyl-hexadecanoyl, anteiso-C17) => Phosphatidylglycerol (14-methyl-hexadecanoyl, anteiso-C17) + phosphate | cytoplasm | 3.1.3.27 | 563192.3.peg.1895 | -
anteisoheptadecanoyl-CDPdiacylglycerol-serine O-phosphatidyltransferase | CDP-1,2-dianteisoheptadecanoylglycerol (14-methyl-hexadecanoyl, anteiso-C17) + L-serine => CMP + H+ + Phosphatidylserine (14-methyl-hexadecanoyl, anteiso-C17) | cytoplasm | 2.7.8.8 | 563192.3.peg.2310 | -
anteisoheptadecanoyl-phosphatidylserine decarboxylase | H+ + Phosphatidylserine (14-methyl-hexadecanoyl, anteiso-C17) => CO2 + Phosphatidylethanolamine (14-methyl-hexadecanoyl, anteiso-C17) | cytoplasm | 4.1.1.65 | 563192.3.peg.2311 | -
anteisoheptadecanoyl-glycerol-3-phosphate O-acyltransferase | fa12coa,Anteiso-C17:0 CoA Anteisoheptadecanoyl-CoA + Glycerol 3-phosphate => 1-anteisoheptadecanoyl-sn-glycerol 3-phosphate (14-methyl-hexadecanoyl, anteiso-C17) + CoA | cytoplasm | 2.3.1.15 | 563192.3.peg.2010 and 563192.3.peg.966 | -
diacylglycerol kinase (n-C12:0) | 1,2-Diacyl-sn-glycerol (didodecanoyl, n-C12:0) + ATP => ADP + H+ + 1,2-didodecanoyl-sn-glycerol 3-phosphate | cytoplasm | 2.7.1.107 | 563192.3.peg.888 | -
CDP-diacylglycerol synthetase (n-C12:0) | CTP + H+ + 1,2-didodecanoyl-sn-glycerol 3-phosphate => CDP-1,2-didodecanoylglycerol + Diphosphate | cytoplasm | 2.7.7.41 | 563192.3.peg.980 | -
Phosphatidylglycerol synthase (n-C12:0) | CDP-1,2-didodecanoylglycerol + Glycerol 3-phosphate => CMP + H+ + Phosphatidylglycerophosphate (didodecanoyl, n-C12:0) | cytoplasm | 2.7.8.5 | 563192.3.peg.1549 | -
phosphatidylglycerol phosphate phosphatase (n-C14:0) | H2O + Phosphatidylglycerophosphate (didodecanoyl, n-C12:0) => Phosphatidylglycerol (didodecanoyl, n-C12:0) + phosphate | cytoplasm | 3.1.3.27 | 563192.3.peg.1895 | -
Phosphatidylserine syntase (n-C12:0) | CDP-1,2-didodecanoylglycerol + L-serine => CMP + H+ + phosphatidylserine (didodecanoyl, n-C12:0) | cytoplasm | 2.7.8.8 | 563192.3.peg.2310 | -
Phosphatidylserine decarboxylase (n-C12:0) | H+ + phosphatidylserine (didodecanoyl, n-C12:0) => CO2 + phosphatidylethanolamine (didodecanoyl, n-C12:0) | cytoplasm | 4.1.1.65 | 563192.3.peg.2311 | -
diacylglycerol kinase (n-C14:0) | 1,2-Diacyl-sn-glycerol (ditetradecanoyl, n-C14:0) + ATP => ADP + H+ + 1,2-ditetradecanoyl-sn-glycerol 3-phosphate | cytoplasm | 2.7.1.107 | 563192.3.peg.888 | -
diacylglycerol kinase (n-C14:1) | 1,2-Diacyl-sn-glycerol (ditetradec-7-enoyl, n-C14:1) + ATP => ADP + H+ + 1,2-ditetradec-7-enoyl-sn-glycerol 3-phosphate | cytoplasm | 2.7.1.107 | 563192.3.peg.888 | -
CDP-diacylglycerol synthetase (n-C14:1) | CTP + H+ + 1,2-ditetradec-7-enoyl-sn-glycerol 3-phosphate => CDP-1,2-ditetradec-7-enoylglycerol + Diphosphate | cytoplasm | 2.7.7.41 | 563192.3.peg.980 | -
Phosphatidylglycerol synthase (n-C14:1) | CDP-1,2-ditetradec-7-enoylglycerol + Glycerol 3-phosphate => CMP + H+ + Phosphatidylglycerophosphate (ditetradec-7-enoyl, n-C14:1) | cytoplasm | 2.7.8.5 | 563192.3.peg.1549 | -
phosphatidylglycerol phosphate phosphatase (n-C14:1) | H2O + Phosphatidylglycerophosphate (ditetradec-7-enoyl, n-C14:1) => Phosphatidylglycerol (ditetradec-7-enoyl, n-C14:1) + phosphate | cytoplasm | 3.1.3.27 | 563192.3.peg.1895 | -
Phosphatidylserine syntase (n-C14:1) | CDP-1,2-ditetradec-7-enoylglycerol + L-serine => CMP + H+ + phosphatidylserine (ditetradec-7-enoyl, n-C14:1) | cytoplasm | 2.7.8.8 | 563192.3.peg.2310 | -
Phosphatidylserine decarboxylase (n-C14:1) | H+ + phosphatidylserine (ditetradec-7-enoyl, n-C14:1) => CO2 + phosphatidylethanolamine (ditetradec-7-enoyl, n-C14:1) | cytoplasm | 4.1.1.65 | 563192.3.peg.2311 | -
diacylglycerol kinase (n-C16:0) | 1,2-Diacyl-sn-glycerol (dihexadecanoyl, n-C16:0) + ATP => ADP + H+ + 1,2-dihexadecanoyl-sn-glycerol 3-phosphate | cytoplasm | 2.7.1.107 | 563192.3.peg.888 | -
diacylglycerol kinase (n-C16:1) | 1,2-Diacyl-sn-glycerol (dihexadec-9-enoyl, n-C16:1) + ATP => ADP + H+ + 1,2-dihexadec-9-enoyl-sn-glycerol 3-phosphate | cytoplasm | 2.7.1.107 | 563192.3.peg.888 | -
CDP-diacylglycerol synthetase (n-C16:1) | CTP + H+ + 1,2-dihexadec-9-enoyl-sn-glycerol 3-phosphate => CDP-1,2-dihexadec-9-enoylglycerol + Diphosphate | cytoplasm | 2.7.7.41 | 563192.3.peg.980 | -
Phosphatidylglycerol synthase (n-C16:1) | CDP-1,2-dihexadec-9-enoylglycerol + Glycerol 3-phosphate => CMP + H+ + Phosphatidylglycerophosphate (dihexadec-9-enoyl, n-C16:1) | cytoplasm | 2.7.8.5 | 563192.3.peg.1549 | -
phosphatidylglycerol phosphate phosphatase (n-C16:1) | H2O + Phosphatidylglycerophosphate (dihexadec-9-enoyl, n-C16:1) => Phosphatidylglycerol (dihexadec-9-enoyl, n-C16:1) + phosphate | cytoplasm | 3.1.3.27 | 563192.3.peg.1895 | -
Phosphatidylserine syntase (n-C16:1) | CDP-1,2-dihexadec-9-enoylglycerol + L-serine => CMP + H+ + phosphatidylserine (dihexadec-9-enoyl, n-C16:1) | cytoplasm | 2.7.8.8 | 563192.3.peg.2310 | -
Phosphatidylserine decarboxylase (n-C16:1) | H+ + phosphatidylserine (dihexadec-9-enoyl, n-C16:1) => CO2 + phosphatidylethanolamine (dihexadec-9enoyl, n-C16:1) | cytoplasm | 4.1.1.65 | 563192.3.peg.2311 | -
diacylglycerol kinase (n-C18:0) | 1,2-Diacyl-sn-glycerol (dioctadecanoyl, n-C18:0) + ATP => ADP + H+ + 1,2-dioctadecanoyl-sn-glycerol 3-phosphate | cytoplasm | 2.7.1.107 | 563192.3.peg.888 | -
diacylglycerol kinase (n-C18:1) | 1,2-Diacyl-sn-glycerol (dioctadec-11-enoyl, n-C18:1) + ATP => ADP + H+ + 1,2-dioctadec-11-enoyl-sn-glycerol 3-phosphate | cytoplasm | 2.7.1.107 | 563192.3.peg.888 | -
CDP-diacylglycerol synthetase (n-C18:1) | CTP + H+ + 1,2-dioctadec-11-enoyl-sn-glycerol 3-phosphate => CDP-1,2-dioctadec-11-enoylglycerol + Diphosphate | cytoplasm | 2.7.7.41 | 563192.3.peg.980 | -
Phosphatidylglycerol synthase (n-C18:1) | CDP-1,2-dioctadec-11-enoylglycerol + Glycerol 3-phosphate => CMP + H+ + Phosphatidylglycerophosphate (dioctadec-11-enoyl, n-C18:1) | cytoplasm | 2.7.8.5 | 563192.3.peg.1549 | -
phosphatidylglycerol phosphate phosphatase (n-C18:1) | H2O + Phosphatidylglycerophosphate (dioctadec-11-enoyl, n-C18:1) => Phosphatidylglycerol (dioctadec-11-enoyl, n-C18:1) + phosphate | cytoplasm | 3.1.3.27 | 563192.3.peg.1895 | -
Phosphatidylserine syntase (n-C18:1) | CDP-1,2-dioctadec-11-enoylglycerol + L-serine => CMP + H+ + phosphatidylserine (dioctadec-11-enoyl, n-C18:1) | cytoplasm | 2.7.8.8 | 563192.3.peg.2310 | -
Phosphatidylserine decarboxylase (n-C18:1) | H+ + phosphatidylserine (dioctadec-11-enoyl, n-C18:1) => CO2 + phosphatidylethanolamine (dioctadec-11-enoyl, n-C18:1) | cytoplasm | 4.1.1.65 | 563192.3.peg.2311 | -
Glycerophosphodiester Phosphodiesterase (Glycerophosphocholine) | sn-Glycero-3-phosphocholine + H2O => Choline + Glycerol 3-phosphate + H+ | cytoplasm | 3.1.4.2, 3.1.4.46 | 563192.3.peg.642 | -
glycerol-3-phosphate acyltransferase (C12:0) | Dodecanoyl-ACP (n-C12:0ACP) + Glycerol 3-phosphate => 1-acyl-sn-glycerol 3-phosphate(2-) + acyl carrier protein | cytoplasm | 2.3.1.15 | 563192.3.peg.2010 and 563192.3.peg.966 | -
1-tetradecanoyl-sn-glycerol 3-phosphate O-acyltransferase (n-C12:0) | 1-acyl-sn-glycerol 3-phosphate(2-) + Dodecanoyl-ACP (n-C12:0ACP) => acyl carrier protein + 1,2-didodecanoyl-sn-glycerol 3-phosphate | cytoplasm | 2.3.1.51 | 563192.3.peg.3517 | -
glycerol-3-phosphate acyltransferase (C14:0) | Glycerol 3-phosphate + Myristoyl-ACP (n-C14:0ACP) => 1-tetradecanoyl-sn-glycerol 3-phosphate + acyl carrier protein | cytoplasm | 2.3.1.15 | 563192.3.peg.2010 and 563192.3.peg.966 | -
1-tetradecanoyl-sn-glycerol 3-phosphate O-acyltransferase (n-C14:0) | 1-tetradecanoyl-sn-glycerol 3-phosphate + Myristoyl-ACP (n-C14:0ACP) => acyl carrier protein + 1,2-ditetradecanoyl-sn-glycerol 3-phosphate | cytoplasm | 2.3.1.51 | 563192.3.peg.3517 | -
glycerol-3-phosphate acyltransferase (C14:1) | Glycerol 3-phosphate + cis-tetradec-7-enoyl-[acyl-carrier protein] (n-C14:1) => 1-tetradec-7-enoyl-sn-glycerol 3-phosphate + acyl carrier protein | cytoplasm | 2.3.1.15 | 563192.3.peg.2010 and 563192.3.peg.966 | -
1-tetradec-7-enoyl-sn-glycerol 3-phosphate O-acyltransferase (n-C14:1) | 1-tetradec-7-enoyl-sn-glycerol 3-phosphate + cis-tetradec-7-enoyl-[acyl-carrier protein] (n-C14:1) => acyl carrier protein + 1,2-ditetradec-7-enoyl-sn-glycerol 3-phosphate | cytoplasm | 2.3.1.51 | 563192.3.peg.3517 | -
glycerol-3-phosphate acyltransferase (C16:0) | Glycerol 3-phosphate + Palmitoyl-ACP (n-C16:0ACP) => 1-hexadecanoyl-sn-glycerol 3-phosphate + acyl carrier protein | cytoplasm | 2.3.1.15 | 563192.3.peg.2010 and 563192.3.peg.966 | -
1-hexadecanoyl-sn-glycerol 3-phosphate O-acyltransferase (n-C16:0) | 1-hexadecanoyl-sn-glycerol 3-phosphate + Palmitoyl-ACP (n-C16:0ACP) => acyl carrier protein + 1,2-dihexadecanoyl-sn-glycerol 3-phosphate | cytoplasm | 2.3.1.51 | 563192.3.peg.3517 | -
glycerol-3-phosphate acyltransferase (C16:1) | Glycerol 3-phosphate + cis-hexadec-9-enoyl-[acyl-carrier protein] (n-C16:1) => 1-hexadec-9-enoyl-sn-glycerol 3-phosphate + acyl carrier protein | cytoplasm | 2.3.1.15 | 563192.3.peg.2010 and 563192.3.peg.966 | -
1-hexadec-7-enoyl-sn-glycerol 3-phosphate O-acyltransferase (n-C16:1) | 1-hexadec-9-enoyl-sn-glycerol 3-phosphate + cis-hexadec-9-enoyl-[acyl-carrier protein] (n-C16:1) => acyl carrier protein + 1,2-dihexadec-9-enoyl-sn-glycerol 3-phosphate | cytoplasm | 2.3.1.51 | 563192.3.peg.3517 | -
glycerol-3-phosphate acyltransferase (C18:0) | Glycerol 3-phosphate + Octadecanoyl-ACP (n-C18:0ACP) => 1-octadecanoyl-sn-glycerol 3-phosphate + acyl carrier protein | cytoplasm | 2.3.1.15 | 563192.3.peg.2010 and 563192.3.peg.966 | -
1-octadecanoyl-sn-glycerol 3-phosphate O-acyltransferase (n-C18:0) | 1-octadecanoyl-sn-glycerol 3-phosphate + Octadecanoyl-ACP (n-C18:0ACP) => acyl carrier protein + 1,2-dioctadecanoyl-sn-glycerol 3-phosphate | cytoplasm | 2.3.1.51 | 563192.3.peg.3517 | -
glycerol-3-phosphate acyltransferase (C18:1) | Glycerol 3-phosphate + cis-octadec-11-enoyl-[acyl-carrier protein] (n-C18:1) => 1-octadec-11-enoyl-sn-glycerol 3-phosphate + acyl carrier protein | cytoplasm | 2.3.1.15 | 563192.3.peg.2010 and 563192.3.peg.966 | -
1-octadec-7-enoyl-sn-glycerol 3-phosphate O-acyltransferase (n-C18:1) | 1-octadec-11-enoyl-sn-glycerol 3-phosphate + cis-octadec-11-enoyl-[acyl-carrier protein] (n-C18:1) => acyl carrier protein + 1,2-dioctadec-11-enoyl-sn-glycerol 3-phosphate | cytoplasm | 2.3.1.51 | 563192.3.peg.3517 | -
Glycerol-3-Phosphate Dehydrogenase (NAD) | Glycerol 3-phosphate + NAD+ <=> Dihydroxyacetone phosphate + H+ + NADH | cytoplasm | 1.1.1.94 | 563192.3.peg.2576 | -
Alkaline Phosphatase | Dihydroxyacetone phosphate + H2O => glycerone + phosphate | cytoplasm | 3.1.3.1 | 563192.3.peg.869 | -
glycerol-3-phosphate dehydrogenase (NADP) | Glycerol 3-phosphate + NADP+ <=> Dihydroxyacetone phosphate + H+ + NADPH | cytoplasm | 1.1.1.94 | 563192.3.peg.2576 | -
glycerol-3-phosphate dehydrogenase (ubiquinone-8) | Glycerol 3-phosphate + Ubiquinone-8 => Dihydroxyacetone phosphate + Ubiquinol-8 | cytoplasm | 1.1.99.5 | 563192.3.peg.844 | -
glycerol-3-phosphate dehydrogenase (menaquinone-8) | Glycerol 3-phosphate + Menaquinone 8 => Dihydroxyacetone phosphate + Menaquinol 8 | cytoplasm | 1.1.99.5 | 563192.3.peg.844 | -
glycerol-3-phosphate dehydrogenase (demethylmenaquinone-8) | 2-Demethylmenaquinone 8 + Glycerol 3-phosphate => 2-Demethylmenaquinol 8 + Dihydroxyacetone phosphate | cytoplasm | 1.1.99.5 | 563192.3.peg.844 | -
glycerol 3 phosphate dehydrogenase FAD irreversible | FAD + Glycerol 3-phosphate => Dihydroxyacetone phosphate + FADH2 | cytoplasm | - | 563192.3.peg.844 | -
Glycerophosphodiester phosphodiesterase (Glycerophosphoethanolamine) | sn-Glycero-3-phosphoethanolamine + H2O => Ethanolamine + Glycerol 3-phosphate + H+ | cytoplasm | 3.1.4.46 | 563192.3.peg.642 | -
Glycerophosphodiester phosphodiesterase (Glycerophosphoglycerol) | Glycerophosphoglycerol + H2O => Glycerol 3-phosphate + Glycerol + H+ | cytoplasm | 3.1.4.46 | 563192.3.peg.642 | -
Glycerol Kinase | ATP + Glycerol => ADP + Glycerol 3-phosphate + H+ | cytoplasm | 2.7.1.30 | 563192.3.peg.643 | -
anteisoheptadecanoyl-Diacylglycerol kinase | 1,2-Dianteisoheptadecanoyl-sn-glycerol + ATP => ADP + H+ + 1,2-dianteisoheptadecanoyl-sn-glycerol 3-phosphate (14-methyl-hexadecanoyl, anteiso-C17) | cytoplasm | 2.7.1.107 | 563192.3.peg.888 | -
anteisopentadecanoyl-Diacylglycerol kinase | 1,2-Dianteisopentadecanoyl-sn-glycerol + ATP => ADP + H+ + 1,2-dianteisopentadecanoyl-sn-glycerol 3-phosphate (12-methyl-tetradecanoyl, anteiso-C15) | cytoplasm | 2.7.1.107 | 563192.3.peg.888 | -
isoheptadecanoyl-Diacylglycerol kinase | 1,2-Diisoheptadecanoyl-sn-glycerol + ATP => ADP + H+ + 1,2-diisoheptadecanoyl-sn-glycerol 3-phosphate (15-methyl-hexadecanoyl, iso-C17) | cytoplasm | 2.7.1.107 | 563192.3.peg.888 | -
isohexadecanoyl-Diacylglycerol kinase | 1,2-Diisohexadecanoyl-sn-glycerol + ATP => ADP + H+ + 1,2-diisohexadecanoyl-sn-glycerol 3-phosphate (14-methyl-pentadecanoyl, iso-C16) | cytoplasm | 2.7.1.107 | 563192.3.peg.888 | -
isopentadecanoyl-Diacylglycerol kinase | 1,2-Diisopentadecanoyl-sn-glycerol + ATP => ADP + H+ + 1,2-diisopentadecanoyl-sn-glycerol 3-phosphate (13-methyl-tetradecanoyl, iso-C15) | cytoplasm | 2.7.1.107 | 563192.3.peg.888 | -
isotetradecanoyl-Diacylglycerol kinase | 1,2-Diisotetradecanoyl-sn-glycerol + ATP => ADP + H+ + 1,2-diisotetradecanoyl-sn-glycerol 3-phosphate (12-methyl-tridecanoyl, iso-C14) | cytoplasm | 2.7.1.107 | 563192.3.peg.888 | -